One subsystem of Oxford Tomato Core Model (rtsantos3/RiceMM), a genome-scale metabolic model of an organism or community that the file does not name: 28 reactions.

1. RXN-9514:3-oxoacyl-[acyl-carrier protein] reductase, EC 1.1.1.100
   Acetoacetyl_ACPs + H+ + NADPH → NADP + Beta 3 hydroxybutyryl ACPs  (plastid)

2. 4.2.1.58-RXN:Crotonoyl-[acyl-carrier protein] hydratase
   Beta 3 hydroxybutyryl ACPs ⇌ H2O + Crotonyl_ACPs  (plastid)

3. RXN-9657:Enoyl-[acyl-carrier protein] reductase (NADH), EC 1.3.1.9
   NADH + Crotonyl_ACPs + H+ → NAD + Butanoyl_ACPs  (plastid)

4. RXN-9516:3-oxoacyl-[acyl-carrier protein] synthase, EC 2.3.1.41
   H+ + Butanoyl_ACPs + MALONYL_ACP → ACP + 3 oxo hexanoyl ACPs + CARBON-DIOXIDE  (plastid)

5. RXN-9518:3-oxoacyl-[acyl-carrier protein] reductase, EC 1.1.1.100
   NADPH + H+ + 3 oxo hexanoyl ACPs → NADP + R 3 hydroxyhexanoyl ACPs  (plastid)

6. RXN-9520:3-hydroxydecanoyl-[acyl-carrier protein] dehydratase, EC 4.2.1.59
   R 3 hydroxyhexanoyl ACPs → H2O + Hex 2 enoyl ACPs  (plastid)

7. RXN-9658:Enoyl-[acyl-carrier protein] reductase (NADPH, B-specific), EC 1.3.1.9
   H+ + Hex 2 enoyl ACPs + NADH → Hexanoyl_ACPs + NAD  (plastid)

8. RXN-9523:3-oxoacyl-[acyl-carrier protein] synthase, EC 2.3.1.41
   Hexanoyl_ACPs + H+ + MALONYL_ACP → ACP + 3 Oxo octanoyl ACPs + CARBON-DIOXIDE  (plastid)

9. RXN-9524:3-oxoacyl-[acyl-carrier protein] reductase, EC 1.1.1.100
   NADPH + H+ + 3 Oxo octanoyl ACPs → 3 Hydroxy octanoyl ACPs + NADP  (plastid)

10. 4.2.1.59-RXN:3-hydroxyoctanoyl-[acyl-carrier protein] dehydratase
   3 Hydroxy octanoyl ACPs → H2O + 2 Octenoyl ACPs  (plastid)

11. RXN-9659:Enoyl-[acyl-carrier protein] reductase (NADPH, B-specific), EC 1.3.1.9
   NADH + H+ + 2 Octenoyl ACPs → Octanoyl_ACPs + NAD  (plastid)

12. RXN-9527:3-oxoacyl-[acyl-carrier protein] synthase, EC 2.3.1.41
   MALONYL_ACP + H+ + Octanoyl_ACPs → 3 oxo decanoyl ACPs + CARBON-DIOXIDE + ACP  (plastid)

13. RXN-9528:3-oxoacyl-[acyl-carrier protein] reductase, EC 1.1.1.100
   H+ + 3 oxo decanoyl ACPs + NADPH → NADP + Beta hydroxydecanoyl ACPs  (plastid)

14. RXN-9655:NIL, EC 4.2.1.59
   Beta hydroxydecanoyl ACPs → Trans D2 decenoyl ACPs + H2O  (plastid)

15. RXN-9660:Enoyl-[acyl-carrier protein] reductase (NADPH, B-specific), EC 1.3.1.9
   NADH + Trans D2 decenoyl ACPs + H+ → Decanoyl_ACPs + NAD  (plastid)

16. RXN-9531:3-oxoacyl-[acyl-carrier protein] synthase, EC 2.3.1.41
   H+ + MALONYL_ACP + Decanoyl_ACPs → ACP + 3 oxo dodecanoyl ACPs + CARBON-DIOXIDE  (plastid)

17. RXN-9532:3-oxoacyl-[acyl-carrier protein] reductase, EC 1.1.1.100
   NADPH + 3 oxo dodecanoyl ACPs + H+ → R 3 hydroxydodecanoyl ACPs + NADP  (plastid)

18. RXN-9533:3-hydroxyoctanoyl-[acyl-carrier protein] dehydratase, EC 4.2.1.59
   R 3 hydroxydodecanoyl ACPs → H2O + Dodec 2 enoyl ACPs  (plastid)

19. RXN-9661:Enoyl-[acyl-carrier protein] reductase (NADPH, B-specific), EC 1.3.1.9
   Dodec 2 enoyl ACPs + H+ + NADH → NAD + Dodecanoyl_ACPs  (plastid)

20. RXN-9535:3-oxoacyl-[acyl-carrier protein] synthase, EC 2.3.1.41
   MALONYL_ACP + Dodecanoyl_ACPs + H+ → ACP + 3 oxo myristoyl ACPs + CARBON-DIOXIDE  (plastid)

21. RXN-9536:3-oxoacyl-[acyl-carrier protein] reductase, EC 1.1.1.100
   3 oxo myristoyl ACPs + NADPH + H+ → R 3 hydroxymyristoyl ACPs + NADP  (plastid)

22. RXN-9537:3-hydroxyoctanoyl-[acyl-carrier protein] dehydratase, EC 4.2.1.59
   R 3 hydroxymyristoyl ACPs → Tetradec 2 enoyl ACPs + H2O  (plastid)

23. RXN-9662:Enoyl-[acyl-carrier protein] reductase (NADPH, B-specific), EC 1.3.1.9
   Tetradec 2 enoyl ACPs + NADH + H+ → Myristoyl_ACPs + NAD  (plastid)

24. RXN-9539:3-oxoacyl-[acyl-carrier protein] synthase, EC 2.3.1.41
   H+ + MALONYL_ACP + Myristoyl_ACPs → CARBON-DIOXIDE + 3 oxo palmitoyl ACPs + ACP  (plastid)

25. RXN-9540:3-oxoacyl-[acyl-carrier protein] reductase, EC 1.1.1.100
   H+ + 3 oxo palmitoyl ACPs + NADPH → R 3 Hydroxypalmitoyl ACPs + NADP  (plastid)

26. 4.2.1.61-RXN:a 3-hydroxypalmitoyl-[acyl-carrier protein] dehydratase
   R 3 Hydroxypalmitoyl ACPs → 2 Hexadecenoyl ACPs + H2O  (plastid)

27. RXN-9663:Enoyl-[acyl-carrier protein] reductase (NADPH, B-specific), EC 1.3.1.9
   2 Hexadecenoyl ACPs + NADH + H+ → Palmitoyl_ACPs + NAD  (plastid)

28. RXN-9549:NIL, EC 3.1.2.14
   H2O + Palmitoyl_ACPs → ACP + Palmitate + H+  (plastid)

Subsystem: palmitate biosynthesis II (bacteria and plants)